Nitrogen metabolism in an organism or community that the file does not name
Subsystem of SRR9205708.asm1 (Gibbons-Lab/2021_microbiome_course_data), a genome-scale metabolic model of an organism or community that the file does not name. It holds 8 reactions and 7 genes.
The model file names no subsystems; reactions are grouped by the subsystem or pathway that their identifiers have in BiGG, VMH, KEGG or MetaCyc, so a group may be only a fragment of its pathway.

reaction | equation | compartment | EC | gene rule | PMID
AGMDA: Agmatine deaminase | Agmatine + H2O => N-Carbamoylputrescine + Ammonium | cytosol | 3.5.3.12 | k141_77_63 | -
CBPAH: N-carbamoylputrescine amidohydrolase | N-Carbamoylputrescine + 2 H2O + H+ => Bicarbonate + Ammonium + Putrescine | cytosol | - | k141_77_61 | -
ALLTN: Allantoinase | Allantoin + H2O => Allantoate + H+ | cytosol | 3.5.2.5 | k141_30_51 | -
GDH1: Glutamate dehydrogenase (NAD) | L-Glutamate + H2O + Nicotinamide adenine dinucleotide <=> 2-Oxoglutarate + 2 H+ + Nicotinamide adenine dinucleotide - reduced + Ammonia | cytosol | 1.4.1.2, 1.4.1.3, 1.4.1.4 | k141_108_14 | -
GLYCL_2: Glycine cleavage system, cytosol | CO2 + 5,10-Methylenetetrahydrofolate + Nicotinamide adenine dinucleotide - reduced + Ammonium => Glycine + Nicotinamide adenine dinucleotide + 5,6,7,8-Tetrahydrofolate | cytosol | 1.4.4.2, 1.8.1.4, 2.1.2.10 | k141_158_4 | -
H2CO3D: Carboxylic acid dissociation | CO2 + H2O <=> Carbonic acid | cytosol | - | k141_51_2 | -
NHFRBO: NADH:flavorubredoxin oxidoreductase | H+ + Nicotinamide adenine dinucleotide - reduced + 2 Nitric oxide => H2O + Nitrous oxide + Nicotinamide adenine dinucleotide | cytosol | 1.7.1.14 | k141_156_26 | -
UGLYCH: Ureidoglycolate hydrolase | H2O + 2 H+ + (-)-Ureidoglycolate => CO2 + Glyoxylate + 2 Ammonium | cytosol | 3.5.1.116, 3.5.3.19 | - | -